AGORA2 Enterococcus faecalis ERV37: Fatty acid synthesis
Organism: Enterococcus faecalis ERV37
117 reactions and 7 genes.

reaction | equation | compartment | EC | gene rule | PMID
3OAS2M3: 2-methylpropionyl-ACPmalonyl-[acyl-carrier-protein] C-acyltransferase (decarboxylating) | 2-methylpropionyl-ACP,isobutyryl-ACP + H+ + Malonyl-[acyl-carrier protein] => 4-methyl-3-oxo-pentanoyl-ACP + acyl carrier protein + CO2 | cytosol | 2.3.1.41 | (HMPREF1333_RS04825 or HMPREF1333_RS09510) and HMPREF1333_RS04850 | -
3OAR4M5: 4-methyl-3-oxo-pentanoyl-ACPNADP+ oxidoreductase | 4-methyl-3-oxo-pentanoyl-ACP + H+ + NADPH <=> 4-methyl-3-hydroxy-pentanoyl-ACP + NADP+ | cytosol | 1.1.1.100 | HMPREF1333_RS04830 | -
3OAS3M4: 3-methylbutanoyl-ACPmalonyl-[acyl-carrier-protein] C-acyltransferase (decarboxylating) | 3-methylbutanoyl-ACP,isovaleryl-ACP + H+ + Malonyl-[acyl-carrier protein] => 5-methyl-3-oxo-hexanoyl-ACP + acyl carrier protein + CO2 | cytosol | 2.3.1.41 | (HMPREF1333_RS04825 or HMPREF1333_RS09510) and HMPREF1333_RS04850 | -
3OAR5M6: 5-methyl-3-oxo-hexanoyl-ACPNADP+ oxidoreductase | 5-methyl-3-oxo-hexanoyl-ACP + H+ + NADPH <=> 5-methyl-3-hydroxy-hexanoyl-ACP + NADP+ | cytosol | 1.1.1.100 | HMPREF1333_RS04830 | -
3HAD5M6: 5-methyl-3-hydroxy-hexanoyl-ACP hydro-lyase | 5-methyl-3-hydroxy-hexanoyl-ACP => 5-methyl-trans-hex-2-enoyl-ACP + H2O | cytosol | 4.2.1.59 | - | -
EAR5M6x: 5-methyl-trans-hex-2-enoyl-ACPNAD+ oxidoreductase (A-specific) | 5-methyl-trans-hex-2-enoyl-ACP + H+ + NADH => 5-methyl-hexanoyl-ACP + NAD+ | cytosol | 1.3.1.9 | HMPREF1333_RS09505 | -
3OAS5M6: 5-methyl-hexanoyl-ACPmalonyl-[acyl-carrier-protein] C-acyltransferase (decarboxylating) | 5-methyl-hexanoyl-ACP + H+ + Malonyl-[acyl-carrier protein] => 7-methyl-3-oxo-octanoyl-ACP + acyl carrier protein + CO2 | cytosol | 2.3.1.41 | (HMPREF1333_RS04825 or HMPREF1333_RS09510) and HMPREF1333_RS04850 | -
3OAR7M8: 7-methyl-3-oxo-octanoyl-ACPNADP+ oxidoreductase | 7-methyl-3-oxo-octanoyl-ACP + H+ + NADPH <=> 7-methyl-3-hydroxy-octanoyl-ACP + NADP+ | cytosol | 1.1.1.100 | HMPREF1333_RS04830 | -
3HAD7M8: 7-methyl-3-hydroxy-octanoyl-ACP hydro-lyase | 7-methyl-3-hydroxy-octanoyl-ACP => 7-methyl-trans-oct-2-enoyl-ACP + H2O | cytosol | 4.2.1.59 | - | -
EAR7M8x: 7-methyl-trans-oct-2-enoyl-ACPNAD+ oxidoreductase (A-specific) | 7-methyl-trans-oct-2-enoyl-ACP + H+ + NADH => 7-methyl-octanoyl-ACP + NAD+ | cytosol | 1.3.1.9 | HMPREF1333_RS09505 | -
3OAS7M8: 7-methyl-octanoyl-ACPmalonyl-[acyl-carrier-protein] C-acyltransferase (decarboxylating) | 7-methyl-octanoyl-ACP + H+ + Malonyl-[acyl-carrier protein] => 9-methyl-3-oxo-decanoyl-ACP + acyl carrier protein + CO2 | cytosol | 2.3.1.41 | (HMPREF1333_RS04825 or HMPREF1333_RS09510) and HMPREF1333_RS04850 | -
3OAR9M10: 9-methyl-3-oxo-decanoyl-ACPNADP+ oxidoreductase | 9-methyl-3-oxo-decanoyl-ACP + H+ + NADPH <=> 9-methyl-3-hydroxy-decanoyl-ACP + NADP+ | cytosol | 1.1.1.100 | HMPREF1333_RS04830 | -
3HAD9M10: 9-methyl-3-hydroxy-decanoyl-ACP hydro-lyase | 9-methyl-3-hydroxy-decanoyl-ACP => 9-methyl-trans-dec-2-enoyl-ACP + H2O | cytosol | 4.2.1.59 | - | -
EAR9M10x: 9-methyl-trans-dec-2-enoyl-ACPNAD+ oxidoreductase (A-specific) | 9-methyl-trans-dec-2-enoyl-ACP + H+ + NADH => 9-methyl-decanoyl-ACP + NAD+ | cytosol | 1.3.1.9 | HMPREF1333_RS09505 | -
3OAS9M10: 9-methyl-decanoyl-ACPmalonyl-[acyl-carrier-protein] C-acyltransferase (decarboxylating) | 9-methyl-decanoyl-ACP + H+ + Malonyl-[acyl-carrier protein] => 11-methyl-3-oxo-dodecanoyl-ACP + acyl carrier protein + CO2 | cytosol | 2.3.1.41 | (HMPREF1333_RS09510 or HMPREF1333_RS04825) and HMPREF1333_RS04850 | -
3OAR11M12: 11-methyl-3-oxo-dodecanoyl-ACPNADP+ oxidoreductase | 11-methyl-3-oxo-dodecanoyl-ACP + H+ + NADPH <=> 11-methyl-3-hydroxy-dodecanoyl-ACP + NADP+ | cytosol | 1.1.1.100 | HMPREF1333_RS04830 | -
3HAD11M12: 11-methyl-3-hydroxy-dodecanoyl-ACP hydro-lyase | 11-methyl-3-hydroxy-dodecanoyl-ACP => 11-methyl-trans-dodec-2-enoyl-ACP + H2O | cytosol | 4.2.1.59 | - | -
EAR11M12x: 11-methyl-trans-dodec-2-enoyl-ACPNAD+ oxidoreductase (A-specific) | 11-methyl-trans-dodec-2-enoyl-ACP + H+ + NADH => 11-methyl-dodecanoyl-ACP + NAD+ | cytosol | 1.3.1.9 | HMPREF1333_RS09505 | -
3OAS11M12: 11-methyl-dodecanoyl-ACPmalonyl-[acyl-carrier-protein] C-acyltransferase (decarboxylating) | 11-methyl-dodecanoyl-ACP + H+ + Malonyl-[acyl-carrier protein] => 13-methyl-3-oxo-tetra-decanoyl-ACP + acyl carrier protein + CO2 | cytosol | 2.3.1.41 | (HMPREF1333_RS09510 or HMPREF1333_RS04825) and HMPREF1333_RS04850 | -
3OAR13M14: 13-methyl-3-oxo-tetra-decanoyl-ACPNADP+ oxidoreductase | 13-methyl-3-oxo-tetra-decanoyl-ACP + H+ + NADPH <=> 13-methyl-3-hydroxy-tetra-decanoyl-ACP + NADP+ | cytosol | 1.1.1.100 | HMPREF1333_RS04830 | -
3HAD13M14: 13-methyl-3-hydroxy-tetra-decanoyl-ACP hydro-lyase | 13-methyl-3-hydroxy-tetra-decanoyl-ACP => 13-methyl-trans-tetra-dec-2-enoyl-ACP + H2O | cytosol | 4.2.1.59 | - | -
EAR13M14x: 13-methyl-trans-tetra-dec-2-enoyl-ACPNAD+ oxidoreductase (A-specific) | 13-methyl-trans-tetra-dec-2-enoyl-ACP + H+ + NADH => 13-methyl-tetra-decanoyl-ACP + NAD+ | cytosol | 1.3.1.9 | HMPREF1333_RS09505 | -
3OAS13M14: 13-methyl-tetra-decanoyl-ACPmalonyl-[acyl-carrier-protein] C-acyltransferase (decarboxylating) | 13-methyl-tetra-decanoyl-ACP + H+ + Malonyl-[acyl-carrier protein] => 15-methyl-3-oxo-hexa-decanoyl-ACP + acyl carrier protein + CO2 | cytosol | 2.3.1.41 | (HMPREF1333_RS04825 or HMPREF1333_RS09510) and HMPREF1333_RS04850 | -
3OAR15M16: 15-methyl-3-oxo-hexa-decanoyl-ACPNADP+ oxidoreductase | 15-methyl-3-oxo-hexa-decanoyl-ACP + H+ + NADPH <=> 15-methyl-3-hydroxy-hexa-decanoyl-ACP + NADP+ | cytosol | 1.1.1.100 | HMPREF1333_RS04830 | -
3HAD15M16: 15-methyl-3-hydroxy-hexa-decanoyl-ACP hydro-lyase | 15-methyl-3-hydroxy-hexa-decanoyl-ACP => 15-methyl-trans-hexa-dec-2-enoyl-ACP + H2O | cytosol | 4.2.1.59 | - | -
EAR15M16x: 15-methyl-trans-hexa-dec-2-enoyl-ACPNAD+ oxidoreductase (A-specific) | 15-methyl-trans-hexa-dec-2-enoyl-ACP + H+ + NADH => 15-methyl-hexa-decanoyl-ACP + NAD+ | cytosol | 1.3.1.9 | HMPREF1333_RS09505 | -
3OAS4M3O6: 4-methyl-3-oxo-hexanoyl-ACPmalonyl-[acyl-carrier-protein] C-acyltransferase (decarboxylating) | 2-methylbutanoyl-ACP,2-methylbutyryl-ACP + H+ + Malonyl-[acyl-carrier protein] => 4-methyl-3-oxo-hexanoyl-ACP + acyl carrier protein + CO2 | cytosol | 2.3.1.41 | (HMPREF1333_RS09510 or HMPREF1333_RS04825) and HMPREF1333_RS04850 | -
3OAR4M6: 4-methyl-3-oxo-hexanoyl-ACPNADP+ oxidoreductase | 4-methyl-3-oxo-hexanoyl-ACP + H+ + NADPH <=> 4-methyl-3-hydroxy-hexanoyl-ACP + NADP+ | cytosol | 1.1.1.100 | HMPREF1333_RS04830 | -
3HAD4M6: 4-methyl-3-hydroxy-hexanoyl-ACP hydro-lyase | 4-methyl-3-hydroxy-hexanoyl-ACP => 4-methyl-trans-hex-2-enoyl-ACP + H2O | cytosol | 4.2.1.59 | - | -
EAR4M6x: 4-methyl-trans-hex-2-enoyl-ACPNAD+ oxidoreductase (A-specific) | 4-methyl-trans-hex-2-enoyl-ACP + H+ + NADH => 4-methyl-hexanoyl-ACP + NAD+ | cytosol | 1.3.1.9 | HMPREF1333_RS09505 | -
3OAS4M6: 4-methyl-hexanoyl-ACPmalonyl-[acyl-carrier-protein] C-acyltransferase (decarboxylating) | 4-methyl-hexanoyl-ACP + H+ + Malonyl-[acyl-carrier protein] => 6-methyl-3-oxo-octanoyl-ACP + acyl carrier protein + CO2 | cytosol | 2.3.1.41 | (HMPREF1333_RS09510 or HMPREF1333_RS04825) and HMPREF1333_RS04850 | -
3OAR6M8: 6-methyl-3-oxo-octanoyl-ACPNADP+ oxidoreductase | 6-methyl-3-oxo-octanoyl-ACP + H+ + NADPH <=> 6-methyl-3-hydroxy-octanoyl-ACP + NADP+ | cytosol | 1.1.1.100 | HMPREF1333_RS04830 | -
3HAD6M8: 6-methyl-3-hydroxy-octanoyl-ACP hydro-lyase | 6-methyl-3-hydroxy-octanoyl-ACP => 6-methyl-trans-oct-2-enoyl-ACP + H2O | cytosol | 4.2.1.59 | - | -
EAR6M8x: 6-methyl-trans-oct-2-enoyl-ACPNAD+ oxidoreductase (A-specific) | 6-methyl-trans-oct-2-enoyl-ACP + H+ + NADH => 6-methyl-octanoyl-ACP + NAD+ | cytosol | 1.3.1.9 | HMPREF1333_RS09505 | -
3OAS6M8: 6-methyl-octanoyl-ACPmalonyl-[acyl-carrier-protein] C-acyltransferase (decarboxylating) | 6-methyl-octanoyl-ACP + H+ + Malonyl-[acyl-carrier protein] => 8-methyl-3-oxo-decanoyl-ACP + acyl carrier protein + CO2 | cytosol | 2.3.1.41 | (HMPREF1333_RS04825 or HMPREF1333_RS09510) and HMPREF1333_RS04850 | -
3OAR8M10: 8-methyl-3-oxo-decanoyl-ACPNADP+ oxidoreductase | 8-methyl-3-oxo-decanoyl-ACP + H+ + NADPH <=> 8-methyl-3-hydroxy-decanoyl-ACP + NADP+ | cytosol | 1.1.1.100 | HMPREF1333_RS04830 | -
3HAD8M10: 8-methyl-3-hydroxy-decanoyl-ACP hydro-lyase | 8-methyl-3-hydroxy-decanoyl-ACP => 8-methyl-trans-dec-2-enoyl-ACP + H2O | cytosol | 4.2.1.59 | - | -
EAR8M10x: 8-methyl-trans-dec-2-enoyl-ACPNAD+ oxidoreductase (A-specific) | 8-methyl-trans-dec-2-enoyl-ACP + H+ + NADH => 8-methyl-decanoyl-ACP + NAD+ | cytosol | 1.3.1.9 | HMPREF1333_RS09505 | -
3OAS8M10: 8-methyl-decanoyl-ACPmalonyl-[acyl-carrier-protein] C-acyltransferase (decarboxylating) | 8-methyl-decanoyl-ACP + H+ + Malonyl-[acyl-carrier protein] => 10-methyl-3-oxo-dodecanoyl-ACP + acyl carrier protein + CO2 | cytosol | 2.3.1.41 | HMPREF1333_RS04850 and (HMPREF1333_RS04825 or HMPREF1333_RS09510) | -
3OAR10M12: 10-methyl-3-oxo-dodecanoyl-ACPNADP+ oxidoreductase | 10-methyl-3-oxo-dodecanoyl-ACP + H+ + NADPH <=> 10-methyl-3-hydroxy-dodecanoyl-ACP + NADP+ | cytosol | 1.1.1.100 | HMPREF1333_RS04830 | -
3HAD10M12: 10-methyl-3-hydroxy-dodecanoyl-ACP hydro-lyase | 10-methyl-3-hydroxy-dodecanoyl-ACP => 10-methyl-trans-dodec-2-enoyl-ACP + H2O | cytosol | 4.2.1.59 | - | -
EAR10M12x: 10-methyl-trans-dodec-2-enoyl-ACPNAD+ oxidoreductase (A-specific) | 10-methyl-trans-dodec-2-enoyl-ACP + H+ + NADH => 10-methyl-dodecanoyl-ACP + NAD+ | cytosol | 1.3.1.9 | HMPREF1333_RS09505 | -
3OAS10M12: 10-methyl-dodecanoyl-ACPmalonyl-[acyl-carrier-protein] C-acyltransferase (decarboxylating) | 10-methyl-dodecanoyl-ACP + H+ + Malonyl-[acyl-carrier protein] => 12-methyl-3-oxo-tetra-decanoyl-ACP + acyl carrier protein + CO2 | cytosol | 2.3.1.41 | HMPREF1333_RS04850 and (HMPREF1333_RS09510 or HMPREF1333_RS04825) | -
3OAR12M14: 12-methyl-3-oxo-tetra-decanoyl-ACPNADP+ oxidoreductase | 12-methyl-3-oxo-tetra-decanoyl-ACP + H+ + NADPH <=> 12-methyl-3-hydroxy-tetra-decanoyl-ACP + NADP+ | cytosol | 1.1.1.100 | HMPREF1333_RS04830 | -
3HAD12M14: 12-methyl-3-hydroxy-tetra-decanoyl-ACP hydro-lyase | 12-methyl-3-hydroxy-tetra-decanoyl-ACP => 12-methyl-trans-tetra-dec-2-enoyl-ACP + H2O | cytosol | 4.2.1.59 | - | -
EAR12M14x: 12-methyl-trans-tetra-dec-2-enoyl-ACPNAD+ oxidoreductase (A-specific) | 12-methyl-trans-tetra-dec-2-enoyl-ACP + H+ + NADH => 12-methyl-tetra-decanoyl-ACP + NAD+ | cytosol | 1.3.1.9 | HMPREF1333_RS09505 | -
3OAS12M14: 12-methyl-tetra-decanoyl-ACPmalonyl-[acyl-carrier-protein] C-acyltransferase (decarboxylating) | 12-methyl-tetra-decanoyl-ACP + H+ + Malonyl-[acyl-carrier protein] => 14-methyl-3-oxo-hexa-decanoyl-ACP + acyl carrier protein + CO2 | cytosol | 2.3.1.41 | HMPREF1333_RS04850 and (HMPREF1333_RS04825 or HMPREF1333_RS09510) | -
3OAR14M16: 14-methyl-3-oxo-hexa-decanoyl-ACPNADP+ oxidoreductase | 14-methyl-3-oxo-hexa-decanoyl-ACP + H+ + NADPH <=> 14-methyl-3-hydroxy-hexa-decanoyl-ACP + NADP+ | cytosol | 1.1.1.100 | HMPREF1333_RS04830 | -
3HAD14M16: 14-methyl-3-hydroxy-hexa-decanoyl-ACP hydro-lyase | 14-methyl-3-hydroxy-hexa-decanoyl-ACP => 14-methyl-trans-hexa-dec-2-enoyl-ACP + H2O | cytosol | 4.2.1.59 | - | -
EAR14M16x: 14-methyl-trans-hexa-dec-2-enoyl-ACPNAD+ oxidoreductase (A-specific) | 14-methyl-trans-hexa-dec-2-enoyl-ACP + H+ + NADH => 14-methyl-hexa-decanoyl-ACP + NAD+ | cytosol | 1.3.1.9 | HMPREF1333_RS09505 | -
EAR10M11x: 10-methyl-trans-undec-2-enoyl-ACPNAD+ oxidoreductase (A-specific) | 10-methyl-trans-undec-2-enoyl-ACP + H+ + NADH => 10-methyl-undecanoyl-ACP + NAD+ | cytosol | 1.3.1.9 | HMPREF1333_RS09505 | -
3OAS10M11: 10-methyl-undecanoyl-ACPmalonyl-[acyl-carrier-protein] C-acyltransferase (decarboxylating) | 10-methyl-undecanoyl-ACP + H+ + Malonyl-[acyl-carrier protein] => 12-methyl-3-oxo-tridecanoyl-ACP + acyl carrier protein + CO2 | cytosol | 2.3.1.41 | HMPREF1333_RS04850 and (HMPREF1333_RS04825 or HMPREF1333_RS09510) | -
3OAR12M13: 12-methyl-3-oxo-tridecanoyl-ACPNADP+ oxidoreductase | 12-methyl-3-oxo-tridecanoyl-ACP + H+ + NADPH <=> 12-methyl-3-hydroxy-tridecanoyl-ACP + NADP+ | cytosol | 1.1.1.100 | HMPREF1333_RS04830 | -
EAR12M13x: 12-methyl-trans-tridec-2-enoyl-ACPNAD+ oxidoreductase (A-specific) | 12-methyl-trans-tridec-2-enoyl-ACP + H+ + NADH => 12-methyl-tridecanoyl-ACP + NAD+ | cytosol | 1.3.1.9 | HMPREF1333_RS09505 | -
3OAS12M13: 12-methyl-tridecanoyl-ACPmalonyl-[acyl-carrier-protein] C-acyltransferase (decarboxylating) | 12-methyl-tridecanoyl-ACP + H+ + Malonyl-[acyl-carrier protein] => 14-methyl-3-oxo-pentadecanoyl-ACP + acyl carrier protein + CO2 | cytosol | 2.3.1.41 | (HMPREF1333_RS09510 or HMPREF1333_RS04825) and HMPREF1333_RS04850 | -
3OAR14M15: 14-methyl-3-oxo-pentadecanoyl-ACPNADP+ oxidoreductase | 14-methyl-3-oxo-pentadecanoyl-ACP + H+ + NADPH <=> 14-methyl-3-hydroxy-pentadecanoyl-ACP + NADP+ | cytosol | 1.1.1.100 | HMPREF1333_RS04830 | -
EAR14M15x: 14-methyl-trans-pentadec-2-enoyl-ACPNAD+ oxidoreductase (A-specific) | 14-methyl-trans-pentadec-2-enoyl-ACP + H+ + NADH => 14-methyl-pentadecanoyl-ACP + NAD+ | cytosol | 1.3.1.9 | HMPREF1333_RS09505 | -
EAR4M5x: 4-methyl-trans-pent-2-enoyl-ACPNAD+ oxidoreductase (A-specific) | 4-methyl-trans-pent-2-enoyl-ACP + H+ + NADH => 4-methyl-pentanoyl-ACP + NAD+ | cytosol | 1.3.1.9 | HMPREF1333_RS09505 | -
3OAS4M5: 4-methyl-pentanoyl-ACPmalonyl-[acyl-carrier-protein] C-acyltransferase (decarboxylating) | 4-methyl-pentanoyl-ACP + H+ + Malonyl-[acyl-carrier protein] => 6-methyl-3-oxo-heptanoyl-ACP + acyl carrier protein + CO2 | cytosol | 2.3.1.41 | (HMPREF1333_RS09510 or HMPREF1333_RS04825) and HMPREF1333_RS04850 | -
3OAR6M7: 6-methyl-3-oxo-heptanoyl-ACPNADP+ oxidoreductase | 6-methyl-3-oxo-heptanoyl-ACP + H+ + NADPH <=> 6-methyl-3-hydroxy-heptanoyl-ACP + NADP+ | cytosol | 1.1.1.100 | HMPREF1333_RS04830 | -
EAR6M7x: 6-methyl-trans-hept-2-enoyl-ACPNAD+ oxidoreductase (A-specific) | 6-methyl-trans-hept-2-enoyl-ACP + H+ + NADH => 6-methyl-heptanoyl-ACP + NAD+ | cytosol | 1.3.1.9 | HMPREF1333_RS09505 | -
3OAS6M7: 6-methyl-heptanoyl-ACPmalonyl-[acyl-carrier-protein] C-acyltransferase (decarboxylating) | 6-methyl-heptanoyl-ACP + H+ + Malonyl-[acyl-carrier protein] => 8-methyl-3-oxo-nonanoyl-ACP + acyl carrier protein + CO2 | cytosol | 2.3.1.41 | HMPREF1333_RS04850 and (HMPREF1333_RS09510 or HMPREF1333_RS04825) | -
3OAR8M9: 8-methyl-3-oxo-nonanoyl-ACPNADP+ oxidoreductase | 8-methyl-3-oxo-nonanoyl-ACP + H+ + NADPH <=> 8-methyl-3-hydroxy-nonanoyl-ACP + NADP+ | cytosol | 1.1.1.100 | HMPREF1333_RS04830 | -
EAR8M9x: 8-methyl-trans-non-2-enoyl-ACPNAD+ oxidoreductase (A-specific) | 8-methyl-trans-non-2-enoyl-ACP + H+ + NADH => 8-methyl-nonanoyl-ACP + NAD+ | cytosol | 1.3.1.9 | HMPREF1333_RS09505 | -
3OAS8M9: 8-methyl-nonanoyl-ACPmalonyl-[acyl-carrier-protein] C-acyltransferase (decarboxylating) | 8-methyl-nonanoyl-ACP + H+ + Malonyl-[acyl-carrier protein] => 10-methyl-3-oxo-undecanoyl-ACP + acyl carrier protein + CO2 | cytosol | 2.3.1.41 | HMPREF1333_RS04850 and (HMPREF1333_RS09510 or HMPREF1333_RS04825) | -
3OAR10M11: 10-methyl-3-oxo-undecanoyl-ACPNADP+ oxidoreductase | 10-methyl-3-oxo-undecanoyl-ACP + H+ + NADPH <=> 10-methyl-3-hydroxy-undecanoyl-ACP + NADP+ | cytosol | 1.1.1.100 | HMPREF1333_RS04830 | -
ECOAH1: 3-hydroxyacyl-CoA dehydratase (3-hydroxybutanoyl-CoA) | (S)-3-hydroxybutanoyl-CoA(4-) <=> crotonoyl-CoA(4-) + H2O | cytosol | 4.2.1.17 | WP_002357164.1 | -
ECOAH12: 3-hydroxyacyl-CoA dehydratase (3-hydroxyisobutyryl-CoA) | 2-Methylprop-2-enoyl-CoA + H2O => (S)-3-Hydroxyisobutyryl-CoA | cytosol | 4.2.1.17 | WP_002357164.1 | -
ECOAH3: 3-hydroxyacyl-CoA dehydratase (3-hydroxyoctanoyl-CoA) | (S)-3-Hydroxyoctanoyl-CoA <=> H2O + trans-Oct-2-enoyl-CoA | cytosol | 4.2.1.17 | WP_002357164.1 | -
ECOAH4: 3-hydroxyacyl-CoA dehydratase (3-hydroxydecanoyl-CoA) | (S)-3-Hydroxydecanoyl-CoA <=> trans-Dec-2-enoyl-CoA + H2O | cytosol | 4.2.1.17 | WP_002357164.1 | -
ECOAH5: 3-hydroxyacyl-CoA dehydratase (3-hydroxydodecanoyl-CoA) | (S)-3-Hydroxydodecanoyl-CoA <=> trans-Dodec-2-enoyl-CoA + H2O | cytosol | 4.2.1.17 | WP_002357164.1 | -
ECOAH6: 3-hydroxyacyl-CoA dehydratase (3-hydroxytetradecanoyl-CoA) | (S)-3-Hydroxytetradecanoyl-CoA <=> H2O + trans-Tetradec-2-enoyl-CoA | cytosol | 4.2.1.17 | WP_002357164.1 | -
ECOAH7: 3-hydroxyacyl-CoA dehydratase (3-hydroxyhexadecanoyl-CoA) | (S)-3-Hydroxyhexadecanoyl-CoA <=> H2O + trans-Hexadec-2-enoyl-CoA | cytosol | 4.2.1.17 | WP_002357164.1 | -
ECOAH9: 2-Methylprop-2-enoyl-CoA (2-Methylbut-2-enoyl-CoA) | 2-methylcrotonoyl-CoA(4-) + H2O <=> (2S,3S)-3-hydroxy-2-methylbutanoyl-CoA(4-) | cytosol | 4.2.1.17 | WP_002357164.1 | -
FACOAL140i: Fatty-Acid- Coenzyme A Ligase (Tetradecanoate) | ATP + CoA + tetradecanoate (n-C14:0) => AMP + Diphosphate + Tetradecanoyl-CoA (n-C14:0CoA) | cytosol | 6.2.1.3 | HMPREF1333_RS12220 | -
FACOAL160i: C160 Fatty Acid Activation | ATP + CoA + Hexadecanoate (n-C16:0) => AMP + Palmitoyl-CoA (n-C16:0CoA) + Diphosphate | cytosol | 6.2.1.3 | HMPREF1333_RS12220 | -
FACOAL161: Fatty-Acid- Coenzyme A Ligase (Hexadecenoate) | ATP + CoA + Hexadecenoate (n-C16:1) <=> AMP + Hexadecenoyl-CoA (n-C16:1CoA) + Diphosphate | cytosol | - | HMPREF1333_RS12220 | -
FACOAL180i: C180 Fatty Acid Activation | ATP + CoA + octadecanoate (n-C18:0) => AMP + Diphosphate + Stearoyl-CoA (n-C18:0CoA) | cytosol | 6.2.1.3 | HMPREF1333_RS12220 | -
FACOAL181i: C181 Fatty Acid Activation | ATP + CoA + octadecenoate (n-C18:1) => AMP + Octadecenoyl-CoA (n-C18:1CoA) + Diphosphate | cytosol | 6.2.1.3 | HMPREF1333_RS12220 | -
FACOALAI15: fatty-acid--CoA ligase (ANTEISO15) | ATP + CoA + Fatty acid (Anteiso-C15:0) <=> fa4coa,Anteiso-C15:0 CoA Anteisopentadecanoyl-CoA + AMP + Diphosphate | cytosol | 6.2.1.3 | HMPREF1333_RS12220 | -
FACOALAI17: fatty-acid--CoA ligase (ANTEISO17) | ATP + CoA + Fatty acid (Anteiso-C17:0) <=> fa12coa,Anteiso-C17:0 CoA Anteisoheptadecanoyl-CoA + AMP + Diphosphate | cytosol | 6.2.1.3 | HMPREF1333_RS12220 | -
FACOALI14: fatty-acid--CoA ligase (ISO14) | ATP + CoA + Fatty acid (Iso-C14:0) <=> AMP + fa1coa,Iso-C14:0 CoA Isotetradecanoyl-CoA + Diphosphate | cytosol | 6.2.1.3 | HMPREF1333_RS12220 | -
FACOALI15: fatty-acid--CoA ligase (ISO15) | ATP + CoA + Fatty acid (Iso-C15:0) <=> AMP + fa3coa,Iso-C15:0 CoA Isopentadecanoyl-CoA + Diphosphate | cytosol | 6.2.1.3 | HMPREF1333_RS12220 | -
FACOALI16: fatty-acid--CoA ligase (ISO16) | ATP + CoA + Fatty acid (iso-C16:0) <=> AMP + fa6coa,Iso-C16:0 CoA Isohexadecanoyl-CoA + Diphosphate | cytosol | 6.2.1.3 | HMPREF1333_RS12220 | -
FACOALI17: fatty-acid--CoA ligase (ISO17) | ATP + CoA + Fatty acid (Iso-C17:0) <=> AMP + fa11coa, Iso-C17:0 CoA Isoheptadecanoyl-CoA + Diphosphate | cytosol | 6.2.1.3 | HMPREF1333_RS12220 | -
KAS14: beta-ketoacyl-ACP synthase | Acetyl-ACP + H+ + Malonyl-[acyl-carrier protein] => acyl carrier protein + Acetoacetyl-ACP + CO2 | cytosol | 2.3.1.41 | HMPREF1333_RS04850 and (HMPREF1333_RS04825 or HMPREF1333_RS09510) | -
3OAR40: 3-oxoacyl-[acyl-carrier-protein] reductase (n-C4:0) | Acetoacetyl-ACP + H+ + NADPH <=> (3R)-3-Hydroxyacyl-[acyl-carrier protein] + NADP+ | cytosol | 1.1.1.100 | HMPREF1333_RS04830 | -
3HAD40: 3-hydroxyacyl-[acyl-carrier-protein] dehydratase (n-C4:0) | (3R)-3-Hydroxyacyl-[acyl-carrier protein] => But-2-enoyl-[acyl-carrier protein] + H2O | cytosol | 4.2.1.59 | - | -
EAR40x: enoyl-[acyl-carrier-protein] reductase (NADH) (n-C4:0) | But-2-enoyl-[acyl-carrier protein] + H+ + NADH => Butyryl-ACP (n-C4:0ACP) + NAD+ | cytosol | 1.3.1.9 | HMPREF1333_RS09505 | -
3OAS60: 3-oxoacyl-[acyl-carrier-protein] synthase (n-C6:0) | Butyryl-ACP (n-C4:0ACP) + H+ + Malonyl-[acyl-carrier protein] => 3-Oxohexanoyl-[acyl-carrier protein] + acyl carrier protein + CO2 | cytosol | 2.3.1.41 | HMPREF1333_RS04850 and (HMPREF1333_RS04825 or HMPREF1333_RS09510) | -
3OAR60: 3-oxoacyl-[acyl-carrier-protein] reductase (n-C6:0) | 3-Oxohexanoyl-[acyl-carrier protein] + H+ + NADPH <=> (R)-3-Hydroxyhexanoyl-[acyl-carrier protein] + NADP+ | cytosol | 1.1.1.100 | HMPREF1333_RS04830 | -
3HAD60: 3-hydroxyacyl-[acyl-carrier-protein] dehydratase (n-C6:0) | (R)-3-Hydroxyhexanoyl-[acyl-carrier protein] => H2O + trans-Hex-2-enoyl-[acyl-carrier protein] | cytosol | 4.2.1.59 | - | -
EAR60x: enoyl-[acyl-carrier-protein] reductase (NADH) (n-C6:0) | H+ + NADH + trans-Hex-2-enoyl-[acyl-carrier protein] => Hexanoyl-ACP (n-C6:0ACP) + NAD+ | cytosol | 1.3.1.9 | HMPREF1333_RS09505 | -
3OAS80: 3-oxoacyl-[acyl-carrier-protein] synthase (n-C8:0) | H+ + Hexanoyl-ACP (n-C6:0ACP) + Malonyl-[acyl-carrier protein] => 3-Oxooctanoyl-[acyl-carrier protein] + acyl carrier protein + CO2 | cytosol | 2.3.1.41 | (HMPREF1333_RS09510 or HMPREF1333_RS04825) and HMPREF1333_RS04850 | -
3OAR80: 3-oxoacyl-[acyl-carrier-protein] reductase (n-C8:0) | 3-Oxooctanoyl-[acyl-carrier protein] + H+ + NADPH <=> (R)-3-Hydroxyoctanoyl-[acyl-carrier protein] + NADP+ | cytosol | 1.1.1.100 | HMPREF1333_RS04830 | -
3HAD80: 3-hydroxyacyl-[acyl-carrier-protein] dehydratase (n-C8:0) | (R)-3-Hydroxyoctanoyl-[acyl-carrier protein] => H2O + trans-Oct-2-enoyl-[acyl-carrier protein] | cytosol | 4.2.1.59 | - | -
EAR80x: enoyl-[acyl-carrier-protein] reductase (NADH) (n-C8:0) | H+ + NADH + trans-Oct-2-enoyl-[acyl-carrier protein] => NAD+ + Octanoyl-ACP (n-C8:0ACP) | cytosol | 1.3.1.9 | HMPREF1333_RS09505 | -
3OAS100: 3-oxoacyl-[acyl-carrier-protein] synthase (n-C10:0) | H+ + Malonyl-[acyl-carrier protein] + Octanoyl-ACP (n-C8:0ACP) => 3-Oxodecanoyl-[acyl-carrier protein] + acyl carrier protein + CO2 | cytosol | 2.3.1.41 | (HMPREF1333_RS04825 or HMPREF1333_RS09510) and HMPREF1333_RS04850 | -
3OAR100: 3-oxoacyl-[acyl-carrier-protein] reductase (n-C10:0) | 3-Oxodecanoyl-[acyl-carrier protein] + H+ + NADPH <=> (R)-3-Hydroxydecanoyl-[acyl-carrier protein] + NADP+ | cytosol | 1.1.1.100 | HMPREF1333_RS04830 | -
3HAD100: 3-hydroxyacyl-[acyl-carrier-protein] dehydratase (n-C10:0) | (R)-3-Hydroxydecanoyl-[acyl-carrier protein] => H2O + trans-Dec-2-enoyl-[acyl-carrier protein] | cytosol | 4.2.1.59 | - | -
EAR100x: enoyl-[acyl-carrier-protein] reductase (NADH) (n-C10:0) | H+ + NADH + trans-Dec-2-enoyl-[acyl-carrier protein] => Decanoyl-ACP (n-C10:0ACP) + NAD+ | cytosol | 1.3.1.9 | HMPREF1333_RS09505 | -
3OAS120: 3-oxoacyl-[acyl-carrier-protein] synthase (n-C12:0) | Decanoyl-ACP (n-C10:0ACP) + H+ + Malonyl-[acyl-carrier protein] => 3-Oxododecanoyl-[acyl-carrier protein] + acyl carrier protein + CO2 | cytosol | 2.3.1.41 | (HMPREF1333_RS04825 or HMPREF1333_RS09510) and HMPREF1333_RS04850 | -
3OAR120: 3-oxoacyl-[acyl-carrier-protein] reductase (n-C12:0) | 3-Oxododecanoyl-[acyl-carrier protein] + H+ + NADPH <=> (R)-3-Hydroxydodecanoyl-[acyl-carrier protein] + NADP+ | cytosol | 1.1.1.100 | HMPREF1333_RS04830 | -
3HAD120: 3-hydroxyacyl-[acyl-carrier-protein] dehydratase (n-C12:0) | (R)-3-Hydroxydodecanoyl-[acyl-carrier protein] => H2O + trans-Dodec-2-enoyl-[acyl-carrier protein] | cytosol | 4.2.1.59 | - | -
EAR120x: enoyl-[acyl-carrier-protein] reductase (NADH) (n-C12:0) | H+ + NADH + trans-Dodec-2-enoyl-[acyl-carrier protein] => Dodecanoyl-ACP (n-C12:0ACP) + NAD+ | cytosol | 1.3.1.9 | HMPREF1333_RS09505 | -
3OAS140: 3-oxoacyl-[acyl-carrier-protein] synthase (n-C14:0) | Dodecanoyl-ACP (n-C12:0ACP) + H+ + Malonyl-[acyl-carrier protein] => 3-Oxotetradecanoyl-[acyl-carrier protein] + acyl carrier protein + CO2 | cytosol | 2.3.1.41 | (HMPREF1333_RS04825 or HMPREF1333_RS09510) and HMPREF1333_RS04850 | -
3OAR140: 3-oxoacyl-[acyl-carrier-protein] reductase (n-C14:0) | 3-Oxotetradecanoyl-[acyl-carrier protein] + H+ + NADPH <=> (R)-3-Hydroxytetradecanoyl-[acyl-carrier protein] + NADP+ | cytosol | 1.1.1.100 | HMPREF1333_RS04830 | -
3HAD140: 3-hydroxyacyl-[acyl-carrier-protein] dehydratase (n-C14:0) | (R)-3-Hydroxytetradecanoyl-[acyl-carrier protein] => H2O + trans-Tetradec-2-enoyl-[acyl-carrier protein] | cytosol | 4.2.1.59 | - | -
EAR140x: enoyl-[acyl-carrier-protein] reductase (NADH) (n-C14:0) | H+ + NADH + trans-Tetradec-2-enoyl-[acyl-carrier protein] => Myristoyl-ACP (n-C14:0ACP) + NAD+ | cytosol | 1.3.1.9 | HMPREF1333_RS09505 | -
3OAS160: 3-oxoacyl-[acyl-carrier-protein] synthase (n-C16:0) | H+ + Malonyl-[acyl-carrier protein] + Myristoyl-ACP (n-C14:0ACP) => 3-Oxohexadecanoyl-[acyl-carrier protein] + acyl carrier protein + CO2 | cytosol | 2.3.1.41 | HMPREF1333_RS04850 and (HMPREF1333_RS09510 or HMPREF1333_RS04825) | -
3OAR160: 3-oxoacyl-[acyl-carrier-protein] reductase (n-C16:0) | 3-Oxohexadecanoyl-[acyl-carrier protein] + H+ + NADPH <=> R-3-hydroxypalmitoyl-[acyl-carrier protein] + NADP+ | cytosol | 1.1.1.100 | HMPREF1333_RS04830 | -
3HAD160: 3-hydroxyacyl-[acyl-carrier-protein] dehydratase (n-C16:0) | R-3-hydroxypalmitoyl-[acyl-carrier protein] => H2O + trans-Hexadec-2-enoyl-[acyl-carrier protein] | cytosol | 4.2.1.59 | - | -
EAR160x: enoyl-[acyl-carrier-protein] reductase (NADH) (n-C16:0) | H+ + NADH + trans-Hexadec-2-enoyl-[acyl-carrier protein] => NAD+ + Palmitoyl-ACP (n-C16:0ACP) | cytosol | 1.3.1.9 | HMPREF1333_RS09505 | -
3OAS180: 3-oxoacyl-[acyl-carrier-protein] synthase (n-C18:0) | H+ + Malonyl-[acyl-carrier protein] + Palmitoyl-ACP (n-C16:0ACP) => 3-Oxooctadecanoyl-[acyl-carrier protein] + acyl carrier protein + CO2 | cytosol | 2.3.1.41 | (HMPREF1333_RS09510 or HMPREF1333_RS04825) and HMPREF1333_RS04850 | -
3OAR180: 3-oxoacyl-[acyl-carrier-protein] reductase (n-C18:0) | 3-Oxooctadecanoyl-[acyl-carrier protein] + H+ + NADPH <=> (R)-3-Hydroxyoctadecanoyl-[acyl-carrier protein] + NADP+ | cytosol | 1.1.1.100 | HMPREF1333_RS04830 | -
3HAD180: 3-hydroxyacyl-[acyl-carrier-protein] dehydratase (n-C18:0) | (R)-3-Hydroxyoctadecanoyl-[acyl-carrier protein] => H2O + trans-octadec-2-enoyl-[acyl-carrier protein] | cytosol | 4.2.1.59 | - | -
EAR180x: enoyl-[acyl-carrier-protein] reductase (NADH) (n-C18:0) | H+ + NADH + trans-octadec-2-enoyl-[acyl-carrier protein] => NAD+ + Octadecanoyl-ACP (n-C18:0ACP) | cytosol | 1.3.1.9 | HMPREF1333_RS09505 | -

Genes: HMPREF1333_RS04830, HMPREF1333_RS04825, HMPREF1333_RS09510, HMPREF1333_RS04850, HMPREF1333_RS09505, WP_002357164.1, HMPREF1333_RS12220